One subsystem of SRR9222409.asm1 (Gibbons-Lab/2021_microbiome_course_data), a genome-scale metabolic model of an organism or community that the file does not name: 6 reactions and 3 genes.
The model file names no subsystems; reactions are grouped by the subsystem or pathway that their identifiers have in BiGG, VMH, KEGG or MetaCyc, so a group may be only a fragment of its pathway.

- Farnesyl diphosphate + 7 Isopentenyl diphosphate → (E,E,E,E,E,E,E,Z,Z) Decaprenyl diphosphate + 7 Diphosphate in the cytosol. DCPDPS, no gene assigned. MetaNetX MNXR97190.
- (E,E,E,E,E,E,E,Z,Z) Decaprenyl diphosphate + Isopentenyl diphosphate + H+ → Diphosphate + Undecaprenyl diphosphate in the cytosol. UDPDPS2, encoded by k141_93_56. MetaNetX MNXR105053.
- Farnesyl diphosphate + 7 Isopentenyl diphosphate → All trans Decaprenyl diphosphate + 7 Diphosphate in the cytosol. Decaprenyl synthase (EC 2.5.1.91), encoded by k141_26_120 or k141_93_56. Rhea 27802, 27803; KEGG R09249; MetaNetX MNXR97778.
- All trans Decaprenyl diphosphate + Isopentenyl diphosphate + H+ → Diphosphate + Undecaprenyl diphosphate in the cytosol. Undecaprenyl-diphosphate synthase, encoded by k141_93_56. MetaNetX MNXR105052.
- Geranylgeranyl diphosphate + 7 Isopentenyl diphosphate + H+ → 7 Diphosphate + Undecaprenyl diphosphate in the cytosol. IPDPUDCT, encoded by k141_93_56.
- 2-C-methyl-D-erythritol 2,4-cyclodiphosphate + H+ → 1-hydroxy-2-methyl-2-(E)-butenyl 4-diphosphate + H2O in the cytosol. 2C-methyl-D-erythritol 2,4 cyclodiphosphate dehydratase, encoded by k141_82_101. MetaNetX MNXR101447.

Genes: k141_26_120, k141_93_56, k141_82_101

Subsystem: Polyprenyl Metabolism